Cationic antimicrobial peptide (CAMP) resistance - Methylosinus sp. 3S-1
KEGG pathway myss01503
Organism: Methylosinus sp. 3S-1 (Prokaryotes > Bacteria > Alphaproteobacteria > Methylosinus)
The steps and any description are KEGG's general ones. This genome's genes are matched to them by orthology.
Only part of this genome's gene assignments is listed here.
Class: Human Diseases > Drug resistance: antimicrobial

Interactions and regulation (reference wiring, genes placed by orthology)
  lpxA activates KDO2-lipid A.

Genes
  lpxA (Ms3S1_00950): UDP-N-acetylglucosamine acyltransferase [K00677; EC 2.3.1.129]
